AGORA2 Staphylococcus aureus subsp aureus 120: Reactions with no subsystem
Organism: Staphylococcus aureus subsp aureus 120
15 reactions and 20 genes.

- ADP [cytosol] + 4 H+ [extracellular space] + phosphate [cytosol] → ATP [cytosol] + H2O [cytosol] + 3 H+ [cytosol]. ATP synthase (four protons for one ATP) (EC 3.6.3.14), encoded by B703_RS0113670 and unknown genes and B703_RS0113680 and unknown gene and B703_RS0113675 and B703_RS0113665 and B703_RS0113660 and unknown gene. MetaNetX MNXR81785.
- 2 H+ [cytosol] + 0.5 O2 [cytosol] + Ubiquinol-8 [cytosol] → H2O [cytosol] + 2 H+ [extracellular space] + Ubiquinone-8 [cytosol]. cytochrome oxidase bd (ubiquinol-8: 2 protons) (EC 1.10.3.14), encoded by 1221451.3.906.peg or 1221451.3.907_17.peg. MetaNetX MNXR55178.
- Hydrogen [cytosol] + 2 H+ [cytosol] + Ubiquinone-8 [cytosol] → 2 H+ [extracellular space] + Ubiquinol-8 [cytosol]. hydrogenase (ubiquinone-8: 2 protons) (EC 1.12.99.6), encoded by unknown genes and B703_RS0104945 and unknown genes. MetaNetX MNXR69266.
- H+ + NADH + Ubiquinone-8 → NAD+ + Ubiquinol-8 in the cytosol. NADH dehydrogenase (ubiquinone-8 ) (EC 1.6.5.3), encoded by (B703_RS0105710 or B703_RS0105695) or B703_RS0111725. MetaNetX MNXR83430.
- 2 H+ [cytosol] + Nitrate [cytosol] + Ubiquinol-8 [cytosol] → H2O [cytosol] + 2 H+ [extracellular space] + Nitrite [cytosol] + Ubiquinone-8 [cytosol]. Nitrate reductase (Ubiquinol-8) (EC 1.7.99.4), encoded by 1221451.3.2090_1.peg or 1221451.3.2091_2.peg or 1221451.3.2092_4.peg or 1221451.3.2093_3.peg. MetaNetX MNXR55771.
- 5 H+ + 3 NADH + Nitrite → 2 H2O + 3 NAD+ + Ammonium in the cytosol. nitrite Reductase (NADH) (EC 1.7.1.15), encoded by 1221451.3.2087_49.peg. MetaNetX MNXR83471.
- 5 H+ + 3 NADPH + Nitrite → 2 H2O + 3 NADP+ + Ammonium in the cytosol. Nitrite reductase (NADP) (EC 1.7.1.4), encoded by 1221451.3.2087_49.peg. MetaNetX MNXR83472.
- 4 H+ [cytosol] + Menaquinol 8 [cytosol] + 0.5 O2 [cytosol] → H2O [cytosol] + 4 H+ [extracellular space] + Menaquinone 8 [cytosol]. Cytochrome oxidase, proton pump (Menaquinol) (EC 1.10.3.12), encoded by 1221451.3.931_12.peg or 1221451.3.932_11.peg or 1221451.3.933_9.peg or 1221451.3.934_10.peg.
- H+ + Menaquinone 8 + NADH → Menaquinol 8 + NAD+ in the cytosol. NADH dehydrogenase (menaquinone-8 & 0 protons) (EC 1.6.5.3), encoded by (B703_RS0105710 or B703_RS0105695) or B703_RS0111725. MetaNetX MNXR83428.
- 2 H+ [cytosol] + Menaquinol 8 [cytosol] + 0.5 O2 [cytosol] → H2O [cytosol] + 2 H+ [extracellular space] + Menaquinone 8 [cytosol]. cytochrome oxidase bd (menaquinol-8: 2 protons) (EC 1.10.3.12), encoded by 1221451.3.906.peg or 1221451.3.907_17.peg. MetaNetX MNXR68616.
- 0.0079397 10-Formyltetrahydrofolate + 0.0079397 2-Demethylmenaquinone 8 + 0.0079397 5-Methyltetrahydrofolate + 0.0079397 acyl carrier protein + 0.0018061 Peptidoglycan polymer (n subunits) + 0.0079397 Adenosylcobalamin + 0.0018061 Anteisoheptadecanoyllipoteichoic acid (n=24), linked, unsubstituted + 0.0018061 Anteisoheptadecanoyllipoteichoic acid (n=24), linked, N-acetyl-D-glucosamine + 0.0018061 Anteisoheptadecanoyllipoteichoic acid (n=24), linked, D-alanine substituted + 0.0018061 Anteisoheptadecanoyllipoteichoic acid (n=24), linked, glucose substituted + 0.26756 L-alanine + 0.0079397 S-Adenosyl-L-methionine + 0.1934 L-arginine + 0.14833 L-asparagine + 0.14833 L-aspartate + 41.2914 ATP + 0.0079397 calcium(2+) + 0.0079397 Chloride + 0.0085871 cardiolipin (tetraoctadecanoyl, n-C18:0) + 0.0085871 cardiolipin (14-methyl-hexadecanoyl, anteiso-C17) + 0.0085871 cardiolipin (15-methyl-hexadecanoyl, iso-C17) + 0.0079397 CoA + 0.0079397 Co2+ + 0.026124 CTP + 0.0079397 Cu2+ + 0.056954 L-cysteine + 0.018089 dATP + 0.0087892 dCTP + 0.0087892 dGTP + DNA replication + 0.018089 dTTP + 0.0079397 FAD + 0.0079397 Fe2+ + 0.0079397 Fe3+ + 0.261 L-glutamine + 0.261 L-glutamate + 0.40933 Glycine + 0.0018061 glycerol teichoic acid (n=45), linked, unsubstituted + 0.0018061 glycerol teichoic acid (n=45), linked, D-ala substituted + 0.0018061 glycerol teichoic acid (n=45), linked, glucose substituted + 0.0079397 Reduced glutathione + 0.042403 GTP + 41.257 H+ + 0.081948 L-histidine + 0.0018061 Isoheptadecanoyllipoteichoic acid (n=24), linked, unsubstituted + 0.0018061 Isoheptadecanoyllipoteichoic acid (n=24), linked, N-acetyl-D-glucosamine + 0.0018061 Isoheptadecanoyllipoteichoic acid (n=24), linked, D-alanine substituted + 0.0018061 Isoheptadecanoyllipoteichoic acid (n=24), linked, glucose substituted + 0.27043 L-isoleucine + 0.0079397 potassium + 0.34746 L-leucine + 0.3237 L-lysine + 0.1135 L-methionine + 0.0079397 magnesium + 0.0079397 Mn2+ + 0.0079397 Menaquinone 8 + 0.0079397 NAD+ + 0.0079397 NADP+ + 0.0085871 phosphatidylethanolamine (dioctadecanoyl, n-C18:0) + 0.0085871 Phosphatidylethanolamine (14-methyl-hexadecanoyl, anteiso-C17) + 0.0085871 Phosphatidylethanolamine (15-methyl-hexadecanoyl, iso-C17) + 0.0085871 Phosphatidylglycerol (dioctadecanoyl, n-C18:0) + 0.0085871 Phosphatidylglycerol (14-methyl-hexadecanoyl, anteiso-C17) + 0.0085871 Phosphatidylglycerol (15-methyl-hexadecanoyl, iso-C17) + 0.17619 L-phenylalanine + 0.0079397 Protoheme + 0.16103 L-proline + Protein biosynthesis + 0.0079397 Putrescine + 0.0079397 Pyridoxal 5-phosphate + 0.0079397 Ubiquinone-8 + 0.0079397 Riboflavin + RNA transcription + 0.21675 L-serine + 0.0079397 Siroheme + 0.0079397 sulfate + 0.0079397 Spermidine + 0.0018061 Stearoyllipoteichoic acid (n=24), linked, unsubstituted + 0.0018061 Stearoyllipoteichoic acid (n=24), linked, N-acetyl-D-glucosamine + 0.0018061 Stearoyllipoteichoic acid (n=24), linked, D-alanine substituted + 0.0018061 Stearoyllipoteichoic acid (n=24), linked, glucose substituted + 0.0018061 minor teichoic acid (acetylgalactosamine glucose phosphate, n=30) + 0.001806 teichuronic acid (GlcA + GalNac, 45 repeating unit) + 0.0079397 5,6,7,8-Tetrahydrofolate + 0.0079397 Thiamine diphosphate + 0.18684 L-threonine + 0.054496 L-tryptophan + 0.11104 L-tyrosine + 0.0018061 Undecaprenyl diphosphate + 0.001806 UDP-D-glucuronate + 0.028225 UTP + 0.30772 L-valine + 0.0079397 Zinc → 0.0072242 Peptidoglycan polymer (n-1 subunits) + 41.257 ADP + 0.0079397 apoprotein + Produced biomass + 0.0079397 Cobinamide + 0.0079397 5,6-Dimethylbenzimidazole + 45.354 H2O + 41.2491 phosphate + 0.1849 Diphosphate in the cytosol. bio1, no gene assigned.
- 2 H+ [cytosol] + Menaquinol 8 [cytosol] + Nitrate [cytosol] → H2O [cytosol] + 2 H+ [extracellular space] + Menaquinone 8 [cytosol] + Nitrite [cytosol]. Nitrate reductase (Menaquinol-8) (EC 1.7.99.4), encoded by 1221451.3.2090_1.peg or 1221451.3.2091_2.peg or 1221451.3.2092_4.peg or 1221451.3.2093_3.peg. MetaNetX MNXR69545.
- H+ + Menaquinol 8 + Trimethylamine N-oxide → H2O + Menaquinone 8 + trimethylamine in the cytosol. Trimethylamine N-oxide reductase (menaquinol 8) (EC 1.6.6.9), no gene assigned. MetaNetX MNXR26708.
- 2-Demethylmenaquinone 8 + H+ + NADH → 2-Demethylmenaquinol 8 + NAD+ in the cytosol. NADH dehydrogenase (demethylmenaquinone-8 & 0 protons) (EC 1.6.5.3), encoded by (B703_RS0105710 or B703_RS0105695) or B703_RS0111725. MetaNetX MNXR26765.
- 2-Demethylmenaquinol 8 + H+ + Trimethylamine N-oxide → 2-Demethylmenaquinone 8 + H2O + trimethylamine in the cytosol. Trimethylamine N-oxide reductase (demethylmenaquinol 8) (EC 1.6.6.9), no gene assigned. MetaNetX MNXR26771.